Cyanoamino acid metabolism in Francisella tularensis subsp. novicida
Subsystem of 264.27 (emmamglass/PATHGENN), a genome-scale metabolic model of Francisella tularensis subsp. novicida. It holds 3 reactions and 2 genes.
The model file names no subsystems; reactions are grouped by the subsystem or pathway that their identifiers have in BiGG, VMH, KEGG or MetaCyc, so a group may be only a fragment of its pathway.
Gene identifiers with a prefix, such as lxy:O159_27230, appear to be sequence matches in KEGG and can belong to other species.

1. (R)-Prunasin beta-D-glucohydrolase (rxn15343_c), EC 3.2.1.118
   H2O + (R)-Prunasin <-> Mandelonitrile + ALPHA-D-GLUCOSE  (cytosol)
   Genes: lxy:O159_27230

2. amygdalin beta-glucosidase (rxn15387_c), EC 3.2.1.117
   (R)-Prunasin + ALPHA-D-GLUCOSE <-> (R)-Amygdalin + H2O  (cytosol)
   Genes: lxy:O159_27230

3. (5-Glutamyl)-peptide:amino-acid 5-glutamyltransferase (rxn02791_c), EC 2.3.2.2
   L-3-Cyanoalanine + L-Glutamate <-> gamma-Glutamyl-beta-cyanoalanine + H2O  (cytosol)
   Genes: fcf:FNFX1_1207

Genes: lxy:O159_27230, fcf:FNFX1_1207